Transport, extracellular in Staphylococcus aureus M0340 (part 1 of 2)
Subsystem of AGORA2 Staphylococcus aureus M0340, a genome-scale metabolic model of Staphylococcus aureus M0340, version 2.01. It holds 191 reactions and 149 genes.

reaction | equation | compartment | EC | gene rule | PMID
2OBUTt2r: 2-Oxobutanoate transport via proton symport, reversible | 2-Oxobutanoate [extracellular space] + proton [extracellular space] <=> 2-Oxobutanoate [cytosol] + proton [cytosol] | several | - | - | -
ACALDt: Acetaldehyde Reversible Transport | Acetaldehyde [extracellular space] <=> Acetaldehyde [cytosol] | several | - | - | -
ACGApts: N-Acetyl-D-glucosamine transport via PEP:Pyr PTS | N-acetyl-D-glucosamine [extracellular space] + Phosphoenolpyruvate [cytosol] => N-acetyl-D-glucosamine 6-phosphate(2-) [cytosol] + Pyruvate [cytosol] | several | 2.7.1.69 | unknown gene and SYQ_RS12260 and (SYQ_RS16270 or SYQ_RS08170) and (SYQ_RS08170 or SYQ_RS16270) | -
ACNAMabc: N-acetylneuraminic acid uptake via ABC transporter | N-acetylneuraminate [extracellular space] + ATP [cytosol] + Water [cytosol] => N-acetylneuraminate [cytosol] + ADP [cytosol] + proton [cytosol] + hydrogenphosphate [cytosol] | several | - | - | -
ACTNdiff: R acetoin diffusion | (R)-Acetoin [extracellular space] <=> (R)-Acetoin [cytosol] | several | - | - | -
ACtr: acetate transporter | Acetate [extracellular space] <=> Acetate [cytosol] | several | - | - | -
ADNCNT3tc: Adenosine Transport Cnt3 | Adenosine [extracellular space] + proton [extracellular space] <=> Adenosine [cytosol] + proton [cytosol] | several | - | SYQ_RS09610 | -
AKGt2r: 2-oxoglutarate reversible transport via symport | 2-Oxoglutarate [extracellular space] + proton [extracellular space] <=> 2-Oxoglutarate [cytosol] + proton [cytosol] | several | - | SYQ_RS06835 | -
ALAASPabc: L-alanyl-L-aspartate transport via ABC system | L-alanyl-L-aspartate [extracellular space] + ATP [cytosol] + Water [cytosol] => ADP [cytosol] + L-alanyl-L-aspartate [cytosol] + proton [cytosol] + hydrogenphosphate [cytosol] | several | - | (SYQ_RS11765 or SYQ_RS11745) or (SYQ_RS11775 or SYQ_RS11735) or (SYQ_RS11760 or SYQ_RS11740) or SYQ_RS05585 or (SYQ_RS11755 or SYQ_RS11750 or SYQ_RS08015) | -
ALAGLNabc: L-alanyl-L-glutamine transport via ABC system | L-alanyl-L-glutamine [extracellular space] + ATP [cytosol] + Water [cytosol] => ADP [cytosol] + L-alanyl-L-glutamine [cytosol] + proton [cytosol] + hydrogenphosphate [cytosol] | several | - | (SYQ_RS11745 or SYQ_RS11765) or (SYQ_RS11735 or SYQ_RS11775) or (SYQ_RS11760 or SYQ_RS11740) or SYQ_RS05585 or (SYQ_RS08015 or SYQ_RS11750 or SYQ_RS11755) | -
ALAGLUabc: L-alanyl-L-glutamate transport via ABC system | L-alanyl-L-glutamate [extracellular space] + ATP [cytosol] + Water [cytosol] => ADP [cytosol] + L-alanyl-L-glutamate [cytosol] + proton [cytosol] + hydrogenphosphate [cytosol] | several | - | (SYQ_RS11745 or SYQ_RS11765) or (SYQ_RS11735 or SYQ_RS11775) or (SYQ_RS11740 or SYQ_RS11760) or SYQ_RS05585 or (SYQ_RS08015 or SYQ_RS11750 or SYQ_RS11755) | -
ALAGLYabc: L-alanylglycine transport via ABC system | L-alanylglycine [extracellular space] + ATP [cytosol] + Water [cytosol] => ADP [cytosol] + L-alanylglycine [cytosol] + proton [cytosol] + hydrogenphosphate [cytosol] | several | - | (SYQ_RS11765 or SYQ_RS11745) or (SYQ_RS11775 or SYQ_RS11735) or (SYQ_RS11760 or SYQ_RS11740) or SYQ_RS05585 or (SYQ_RS11750 or SYQ_RS08015 or SYQ_RS11755) | -
ALAHISabc: L-alanyl-L-histidine transport via ABC system | L-alanyl-L-histidine [extracellular space] + ATP [cytosol] + Water [cytosol] => ADP [cytosol] + L-alanyl-L-histidine [cytosol] + proton [cytosol] + hydrogenphosphate [cytosol] | several | - | (SYQ_RS11745 or SYQ_RS11765) or (SYQ_RS11775 or SYQ_RS11735) or (SYQ_RS11760 or SYQ_RS11740) or SYQ_RS05585 or (SYQ_RS11755 or SYQ_RS11750 or SYQ_RS08015) | -
ALALEUabc: L-alanyl-L-leucine transport via ABC system | L-alanyl-L-leucine [extracellular space] + ATP [cytosol] + Water [cytosol] => ADP [cytosol] + L-alanyl-L-leucine [cytosol] + proton [cytosol] + hydrogenphosphate [cytosol] | several | - | (SYQ_RS11745 or SYQ_RS11765) or (SYQ_RS11735 or SYQ_RS11775) or (SYQ_RS11740 or SYQ_RS11760) or SYQ_RS05585 or (SYQ_RS11755 or SYQ_RS08015 or SYQ_RS11750) | -
ALAPAT4te: Transport of Alanine via Pat4 | L-alanine [extracellular space] <=> L-alanine [cytosol] | several | - | 1157024.3.402.peg or 1157024.3.2427.peg | -
ALATHRabc: L-alanyl-L-threonine transport via ABC system | L-alanyl-L-threonine [extracellular space] + ATP [cytosol] + Water [cytosol] => ADP [cytosol] + L-alanyl-L-threonine [cytosol] + proton [cytosol] + hydrogenphosphate [cytosol] | several | - | (SYQ_RS11765 or SYQ_RS11745) or (SYQ_RS11735 or SYQ_RS11775) or (SYQ_RS11760 or SYQ_RS11740) or SYQ_RS05585 or (SYQ_RS11750 or SYQ_RS08015 or SYQ_RS11755) | -
ALAt2: L-alanine transport in via proton symport | L-alanine [extracellular space] + proton [extracellular space] => L-alanine [cytosol] + proton [cytosol] | several | - | SYQ_RS14035 | -
ALAt4: Alanine-Sodium Symporter | L-alanine [extracellular space] + Sodium [extracellular space] => L-alanine [cytosol] + Sodium [cytosol] | several | - | SYQ_RS11860 | -
ARBTpts: arbutin transport via PEP:Pyr PTS | Arbutin [extracellular space] + Phosphoenolpyruvate [cytosol] => Arbutin 6-phosphate [cytosol] + Pyruvate [cytosol] | several | - | unknown genes and SYQ_RS12260 and unknown genes | -
ARBabc: L-arabinose transport via ABC system | L-arabinose [extracellular space] + ATP [cytosol] + Water [cytosol] => ADP [cytosol] + L-arabinose [cytosol] + proton [cytosol] + hydrogenphosphate [cytosol] | several | 3.6.3.17 | SYQ_RS07890 | -
ARGabc: L-arginine transport via ABC system | L-arginine [extracellular space] + ATP [cytosol] + Water [cytosol] => ADP [cytosol] + L-arginine [cytosol] + proton [cytosol] + hydrogenphosphate [cytosol] | several | 3.6.3.21 | 1157024.3.2589_30.peg | -
r1667: Y+Lat2 Utilized Transport | L-arginine [extracellular space] + Ornithine [cytosol] <=> L-arginine [cytosol] + Ornithine [extracellular space] | several | - | 1157024.3.1830.peg or 1157024.3.598.peg | -
ARSENBabc: arsenobetaine transport in via ABC system | Arsenobetaine [extracellular space] + ATP [cytosol] + Water [cytosol] => ADP [cytosol] + Arsenobetaine [cytosol] + proton [cytosol] + hydrogenphosphate [cytosol] | several | - | unknown gene and SYQ_RS10695 and unknown gene | -
ARSENBt2: arsenobetaine transport in via proton symport | Arsenobetaine [extracellular space] + proton [extracellular space] <=> Arsenobetaine [cytosol] + proton [cytosol] | several | - | SYQ_RS04045 or SYQ_RS13995 | -
ASO3t: arsenite transport via diffusion | arsenite [extracellular space] <=> arsenite [cytosol] | several | - | SYQ_RS16530 | -
ASO4t: Arsenate transport via permease | arsenate [extracellular space] <=> arsenate [cytosol] | several | - | SYQ_RS16530 | -
ASPt2r: L-aspartate reversible transport via proton symport | L-aspartate [extracellular space] + proton [extracellular space] <=> L-aspartate [cytosol] + proton [cytosol] | several | - | SYQ_RS05105 | -
BTNabc: Biotin transport via ABC system | ATP [cytosol] + Biotin [extracellular space] + Water [cytosol] => ADP [cytosol] + Biotin [cytosol] + proton [cytosol] + hydrogenphosphate [cytosol] | several | - | 1157024.3.243_16.peg | -
BZAMt2r: Benzamide transport via proton symport | Benzamide [extracellular space] + proton [extracellular space] <=> Benzamide [cytosol] + proton [cytosol] | several | - | - | -
BZte: beta-glucuronidase reaction product export Benzoate | benzoate [cytosol] => benzoate [extracellular space] | several | - | - | -
CAt4i: Calcium transport via proton antiport, irreversible | calcium(2+) [extracellular space] + proton [cytosol] => calcium(2+) [cytosol] + proton [extracellular space] | several | - | - | -
CD2abc1: cadmium transport out via ABC system | ATP [cytosol] + Cadmium [cytosol] + Water [cytosol] => ADP [cytosol] + Cadmium [extracellular space] + proton [cytosol] + hydrogenphosphate [cytosol] | several | 3.6.3.3, 3.6.3.46 | SYQ_RS06090 | -
CGLYabc: L-cysteinylglycine transport via ABC system | ATP [cytosol] + L-cysteinylglycine [extracellular space] + Water [cytosol] => ADP [cytosol] + L-cysteinylglycine [cytosol] + proton [cytosol] + hydrogenphosphate [cytosol] | several | - | (SYQ_RS11745 or SYQ_RS11765) or (SYQ_RS11775 or SYQ_RS11735) or (SYQ_RS11760 or SYQ_RS11740) or SYQ_RS05585 or (SYQ_RS11755 or SYQ_RS08015 or SYQ_RS11750) | -
CHLabc: choline transport via ABC system | ATP [cytosol] + Choline [extracellular space] + Water [cytosol] => ADP [cytosol] + Choline [cytosol] + proton [cytosol] + hydrogenphosphate [cytosol] | several | - | (SYQ_RS05480 and SYQ_RS05465 and SYQ_RS05470 and SYQ_RS05475) or SYQ_RS10700 | -
CHLt2r: choline transport via proton symport, reversible | Choline [extracellular space] + proton [extracellular space] <=> Choline [cytosol] + proton [cytosol] | several | - | SYQ_RS06390 | -
CHOLabc: Choline ABC transport | ATP [cytosol] + Choline sulfate [extracellular space] + Water [cytosol] => ADP [cytosol] + Choline sulfate [cytosol] + proton [cytosol] + hydrogenphosphate [cytosol] | several | - | SYQ_RS05480 and SYQ_RS05465 and SYQ_RS05470 and SYQ_RS05475 | -
CO2t: CO2 Transporter via Diffusion | Carbon dioxide [extracellular space] <=> Carbon dioxide [cytosol] | several | - | - | -
COBALTt5: cobalt transport in/out via permease (no H+) | Co2+ [cytosol] <=> Co2+ [extracellular space] | several | - | SYQ_RS05075 or SYQ_RS04900 | -
CRNabc: L-carnitine transport via ABC system | ATP [cytosol] + L-Carnitine [extracellular space] + Water [cytosol] => ADP [cytosol] + L-Carnitine [cytosol] + proton [cytosol] + hydrogenphosphate [cytosol] | several | - | SYQ_RS05475 and SYQ_RS05470 and SYQ_RS05465 and SYQ_RS05480 | -
CTBTabc: Crotono-betaine ABC transport | ATP [cytosol] + crotonobetaine [extracellular space] + Water [cytosol] => ADP [cytosol] + crotonobetaine [cytosol] + proton [cytosol] + hydrogenphosphate [cytosol] | several | - | unknown gene and SYQ_RS10695 and unknown gene | -
CYSabc: L-cysteine transport via ABC system | ATP [cytosol] + L-cysteine [extracellular space] + Water [cytosol] => ADP [cytosol] + L-cysteine [cytosol] + proton [cytosol] + hydrogenphosphate [cytosol] | several | 3.6.3.21 | 1157024.3.378_19.peg | -
CYTDt2: cytidine transport in via proton symport | Cytidine [extracellular space] + proton [extracellular space] => Cytidine [cytosol] + proton [cytosol] | several | - | SYQ_RS09610 | -
CYTDt4: Cytidine Transport in via Sodium Symport | Cytidine [extracellular space] + Sodium [extracellular space] => Cytidine [cytosol] + Sodium [cytosol] | several | - | SYQ_RS08445 | -
DACTt3: diacetyl transport out via proton antiport | Diacetyl [cytosol] + proton [extracellular space] => Diacetyl [extracellular space] + proton [cytosol] | several | - | - | -
DADNt2r: deoxyadenosine transport in via proton symport reversible | 2-deoxyadenosine [extracellular space] + proton [extracellular space] <=> 2-deoxyadenosine [cytosol] + proton [cytosol] | several | - | SYQ_RS09610 and unknown gene | -
DALAt2r: D-Alanine Transport via Proton Symport | D-alanine [extracellular space] + proton [extracellular space] <=> D-alanine [cytosol] + proton [cytosol] | several | - | (SYQ_RS05415 or SYQ_RS16100) or SYQ_RS14035 or ((SYQ_RS16100 or SYQ_RS05415) and unknown gene) | -
DCYTt2r: deoxycytidine transport in via proton symport reversible | Deoxycytidine [extracellular space] + proton [extracellular space] <=> Deoxycytidine [cytosol] + proton [cytosol] | several | - | SYQ_RS09610 | -
DFDCYTDabc: Gemcitabine (2,2-difluorodeoxycytidine) Purine nucleoside ABC transporter | ATP [cytosol] + Gemcitabine [extracellular space] + Water [cytosol] => ADP [cytosol] + Gemcitabine [cytosol] + proton [cytosol] + hydrogenphosphate [cytosol] | several | - | - | -
DFDURIte: 2,2-Difluorodeoxyuridine export | 2,2-Difluorodeoxyuridine [cytosol] => 2,2-Difluorodeoxyuridine [extracellular space] | several | - | - | -
DGSNt2: deoxyguanosine transport in via proton symport | Deoxyguanosine [extracellular space] + proton [extracellular space] => Deoxyguanosine [cytosol] + proton [cytosol] | several | - | SYQ_RS09610 | -
DINSt2: deoxyinosine transport in via proton symport | Deoxyinosine [extracellular space] + proton [extracellular space] => Deoxyinosine [cytosol] + proton [cytosol] | several | - | SYQ_RS09610 | -
DRIBabc: Deoxyribose transport via ABC system | ATP [cytosol] + 2-deoxy-D-ribose [extracellular space] + Water [cytosol] => ADP [cytosol] + 2-deoxy-D-ribose [cytosol] + proton [cytosol] + hydrogenphosphate [cytosol] | several | - | SYQ_RS08195 and unknown genes | -
DSERt2r: d_Serine transport via proton symport | proton [extracellular space] + D-serine [extracellular space] <=> proton [cytosol] + D-serine [cytosol] | several | - | SYQ_RS05415 or SYQ_RS16100 | -
DURIt2: deoxyuridine transport in via proton symport | Deoxyuridine [extracellular space] + proton [extracellular space] => Deoxyuridine [cytosol] + proton [cytosol] | several | - | SYQ_RS09610 | -
D_LACt2: D-Lactate Transport via Proton Symport | proton [extracellular space] + D-lactate [extracellular space] <=> proton [cytosol] + D-lactate [cytosol] | several | - | - | -
ETOHt2r: ethanol reversible transport via proton symport | Ethanol [extracellular space] + proton [extracellular space] <=> Ethanol [cytosol] + proton [cytosol] | several | - | - | -
F1PPt: Fucose 1-phosphate transport via phosphate antiport | L-Fucose 1-phosphate [extracellular space] + 2 hydrogenphosphate [cytosol] <=> L-Fucose 1-phosphate [cytosol] + 2 hydrogenphosphate [extracellular space] | several | - | SYQ_RS07930 | -
FE2abc: iron (II) transport via ABC system | ATP [cytosol] + Fe2+ [extracellular space] + Water [cytosol] => ADP [cytosol] + Fe2+ [cytosol] + proton [cytosol] + hydrogenphosphate [cytosol] | several | - | SYQ_RS06220 or SYQ_RS06050 | -
FE3abc: iron (III) transport via ABC system | ATP [cytosol] + Fe3+ [extracellular space] + Water [cytosol] => ADP [cytosol] + Fe3+ [cytosol] + proton [cytosol] + hydrogenphosphate [cytosol] | several | 3.6.3.30 | - | -
FE3t4: iron III transport | Fe3+ [extracellular space] => Fe3+ [cytosol] | several | - | SYQ_RS08600 and SYQ_RS08595 | -
FECRMabc: Ferrichrome transport via ABC module | ATP [cytosol] + Ferrichrome [extracellular space] + Water [cytosol] => ADP [cytosol] + Ferrichrome [cytosol] + proton [cytosol] + hydrogenphosphate [cytosol] | several | - | (SYQ_RS10780 and (SYQ_RS10770 or SYQ_RS10765) and SYQ_RS10775) or unknown genes and SYQ_RS10305 and unknown gene) or (SYQ_RS03980 and SYQ_RS03975) or (SYQ_RS12020 or SYQ_RS03985 or SYQ_RS07405) | -
FEDCabc: iron (III) dicitrate transport via ABC system | ATP [cytosol] + 2 Citrate [extracellular space] + Fe3+ [extracellular space] + Water [cytosol] => ADP [cytosol] + 2 Citrate [cytosol] + Fe3+ [cytosol] + proton [cytosol] + hydrogenphosphate [cytosol] | several | - | SYQ_RS10120 | -
FOLABCCte: Folate Transport by ABCa11 | ATP [cytosol] + Folate [cytosol] + Water [cytosol] => ADP [cytosol] + Folate [extracellular space] + proton [cytosol] + hydrogenphosphate [cytosol] | several | - | 1157024.3.180_27.peg or 1157024.3.181_27.peg | -
FORt2r: formate transport in via proton symport | Formate [extracellular space] + proton [extracellular space] <=> Formate [cytosol] + proton [cytosol] | several | - | SYQ_RS05200 or SYQ_RS08400 | -
FRUpts: D-fructose transport via PEP:Pyr PTS | D-Fructose [extracellular space] + Phosphoenolpyruvate [cytosol] => D-Fructose 1-phosphate [cytosol] + Pyruvate [cytosol] | several | - | SYQ_RS10575 and unknown gene and SYQ_RS10575 and SYQ_RS10575 and SYQ_RS12260 | -
G6Pt6_2: Glucose-6-phosphate transport via phosphate antiport | D-Glucose 6-phosphate [extracellular space] + 2 hydrogenphosphate [cytosol] => D-Glucose 6-phosphate [cytosol] + 2 hydrogenphosphate [extracellular space] | several | - | SYQ_RS07930 | -
GALTpts: Galactitol transport via PEP:Pyr PTS | galactitol [extracellular space] + Phosphoenolpyruvate [cytosol] => Galactitol 1-phosphate [cytosol] + Pyruvate [cytosol] | several | - | SYQ_RS08080 and SYQ_RS12260 and unknown gene and SYQ_RS08070 and SYQ_RS08075 | -
GALabc: D-galactose transport via ABC system | ATP [cytosol] + D-Galactose [extracellular space] + Water [cytosol] => ADP [cytosol] + D-Galactose [cytosol] + proton [cytosol] + hydrogenphosphate [cytosol] | several | 3.6.3.17 | - | -
GAMpts: D-glucosamine transport via PEP:Pyr PTS | D-Glucosamine [extracellular space] + Phosphoenolpyruvate [cytosol] => D-Glucosamine 6-phosphate [cytosol] + Pyruvate [cytosol] | several | - | unknown gene and SYQ_RS12260 | -
GBBTNabc: gbbtn[c] ABC transport | ATP [cytosol] + gamma-butyrobetaine [extracellular space] + Water [cytosol] => ADP [cytosol] + gamma-butyrobetaine [cytosol] + proton [cytosol] + hydrogenphosphate [cytosol] | several | - | unknown gene and SYQ_RS10695 and unknown gene | -
GLCNt2r: D-gluconate transport via proton symport, reversible | D-gluconate [extracellular space] + proton [extracellular space] <=> D-gluconate [cytosol] + proton [cytosol] | several | - | SYQ_RS05780 | -
GLCabc: D-glucose transport via ABC system | ATP [cytosol] + D-glucose [extracellular space] + Water [cytosol] => ADP [cytosol] + D-glucose [cytosol] + proton [cytosol] + hydrogenphosphate [cytosol] | several | 3.6.3.17 | SYQ_RS07890 | -
GLCpts: D-glucose transport via PEP:Pyr PTS | D-glucose [extracellular space] + Phosphoenolpyruvate [cytosol] => D-Glucose 6-phosphate [cytosol] + Pyruvate [cytosol] | several | - | ((SYQ_RS14390 or SYQ_RS05975 or SYQ_RS07800) and (SYQ_RS07800 or SYQ_RS05975) and (SYQ_RS07800 or SYQ_RS05975)) or (SYQ_RS12260 and (SYQ_RS05975 or SYQ_RS07800 or SYQ_RS14390) and (SYQ_RS07800 or SYQ_RS05975) and unknown gene and (SYQ_RS07800 or SYQ_RS05975)) or (SYQ_RS08050 and SYQ_RS08050) | -
GLNabc: L-glutamine transport via ABC system | ATP [cytosol] + L-glutamine [extracellular space] + Water [cytosol] => ADP [cytosol] + L-glutamine [cytosol] + proton [cytosol] + hydrogenphosphate [cytosol] | several | 3.6.3.21 | 1157024.3.2588_24.peg | -
GLUabc: L-glutamate transport via ABC system | ATP [cytosol] + L-glutamate [extracellular space] + Water [cytosol] => ADP [cytosol] + L-glutamate [cytosol] + proton [cytosol] + hydrogenphosphate [cytosol] | several | 3.6.3.21 | SYQ_RS17025 | -
GLUt2r: L-glutamate transport via proton symport, reversible | L-glutamate [extracellular space] + proton [extracellular space] <=> L-glutamate [cytosol] + proton [cytosol] | several | - | SYQ_RS05105 | -
GLYASNabc: Glycyl-L-asparagine transport via ABC system | ATP [cytosol] + Glycyl-L-asparagine [extracellular space] + Water [cytosol] => ADP [cytosol] + Glycyl-L-asparagine [cytosol] + proton [cytosol] + hydrogenphosphate [cytosol] | several | - | (SYQ_RS11765 or SYQ_RS11745) or (SYQ_RS11775 or SYQ_RS11735) or (SYQ_RS11740 or SYQ_RS11760) or SYQ_RS05585 or (SYQ_RS08015 or SYQ_RS11750 or SYQ_RS11755) | -
GLYASPabc: Glycyl-L-aspartate transport via ABC system | ATP [cytosol] + Glycyl-L-aspartate [extracellular space] + Water [cytosol] => ADP [cytosol] + Glycyl-L-aspartate [cytosol] + proton [cytosol] + hydrogenphosphate [cytosol] | several | - | (SYQ_RS11745 or SYQ_RS11765) or (SYQ_RS11775 or SYQ_RS11735) or (SYQ_RS11740 or SYQ_RS11760) or SYQ_RS05585 or (SYQ_RS11755 or SYQ_RS08015 or SYQ_RS11750) | -
GLYBabc: Glycine betaine transport via ABC system | ATP [cytosol] + glycine betaine [extracellular space] + Water [cytosol] => ADP [cytosol] + glycine betaine [cytosol] + proton [cytosol] + hydrogenphosphate [cytosol] | several | - | (unknown gene and SYQ_RS10695 and unknown gene) or SYQ_RS10695 | -
GLYBt2r: Glycine betaine transport via proton symport, reversible | glycine betaine [extracellular space] + proton [extracellular space] <=> glycine betaine [cytosol] + proton [cytosol] | several | - | SYQ_RS13995 or SYQ_RS04045 | -
GLYC3Pti: glycerol-3-phosphate transport in via proton symport irreversible | Glycerol 3-phosphate [extracellular space] + proton [extracellular space] => Glycerol 3-phosphate [cytosol] + proton [cytosol] | several | - | SYQ_RS08565 | -
GLYCYSabc: Gly-Cys ABC transporter | ATP [cytosol] + Gly-Cys [extracellular space] + Water [cytosol] => ADP [cytosol] + Gly-Cys [cytosol] + proton [cytosol] + hydrogenphosphate [cytosol] | several | - | (SYQ_RS11765 or SYQ_RS11745) or (SYQ_RS11735 or SYQ_RS11775) or (SYQ_RS11740 or SYQ_RS11760) or SYQ_RS05585 or (SYQ_RS11750 or SYQ_RS08015 or SYQ_RS11755) | -
GLYCt: Glycerol Transport via Channel | Glycerol [cytosol] <=> Glycerol [extracellular space] | several | - | SYQ_RS13705 | -
GLYGLNabc: Glycyl-L-glutamine transport via ABC system | ATP [cytosol] + Glycyl-L-glutamine [extracellular space] + Water [cytosol] => ADP [cytosol] + Glycyl-L-glutamine [cytosol] + proton [cytosol] + hydrogenphosphate [cytosol] | several | - | (SYQ_RS11745 or SYQ_RS11765) or (SYQ_RS11775 or SYQ_RS11735) or (SYQ_RS11740 or SYQ_RS11760) or SYQ_RS05585 or (SYQ_RS08015 or SYQ_RS11750 or SYQ_RS11755) | -
GLYGLUabc: Glycyl-L-glutamate transport via ABC system | ATP [cytosol] + Glycyl-L-glutamate [extracellular space] + Water [cytosol] => ADP [cytosol] + Glycyl-L-glutamate [cytosol] + proton [cytosol] + hydrogenphosphate [cytosol] | several | - | (SYQ_RS11745 or SYQ_RS11765) or (SYQ_RS11775 or SYQ_RS11735) or (SYQ_RS11760 or SYQ_RS11740) or SYQ_RS05585 or (SYQ_RS11755 or SYQ_RS11750 or SYQ_RS08015) | -
GLYLEUPEPT1tc: Transport of Glycylleucine by the Apical Pept1 Amino Acid Transporters | Glycylleucine [extracellular space] + proton [extracellular space] => Glycylleucine [cytosol] + proton [cytosol] | several | - | (SYQ_RS11745 or SYQ_RS11765) or (SYQ_RS11775 or SYQ_RS11735) or (SYQ_RS11740 or SYQ_RS11760) or SYQ_RS05585 or (SYQ_RS11755 or SYQ_RS11750 or SYQ_RS08015) | -
GLYMETabc: Glycyl-L-methionine transport via ABC system | ATP [cytosol] + Glycyl-L-methionine [extracellular space] + Water [cytosol] => ADP [cytosol] + Glycyl-L-methionine [cytosol] + proton [cytosol] + hydrogenphosphate [cytosol] | several | - | (SYQ_RS11765 or SYQ_RS11745) or (SYQ_RS11775 or SYQ_RS11735) or (SYQ_RS11740 or SYQ_RS11760) or SYQ_RS05585 or (SYQ_RS11755 or SYQ_RS08015 or SYQ_RS11750) | -
GLYPHEabc: Glycyl-L-phenylalanine transport via ABC system | ATP [cytosol] + Glycylphenylalanine [extracellular space] + Water [cytosol] => ADP [cytosol] + Glycylphenylalanine [cytosol] + proton [cytosol] + hydrogenphosphate [cytosol] | several | - | (SYQ_RS11765 or SYQ_RS11745) or (SYQ_RS11775 or SYQ_RS11735) or (SYQ_RS11760 or SYQ_RS11740) or SYQ_RS05585 or (SYQ_RS11750 or SYQ_RS08015 or SYQ_RS11755) | -
GLYPROabc: Glycyl-L-proline transport via ABC system | ATP [cytosol] + Glycylproline [extracellular space] + Water [cytosol] => ADP [cytosol] + Glycylproline [cytosol] + proton [cytosol] + hydrogenphosphate [cytosol] | several | - | (SYQ_RS11765 or SYQ_RS11745) or (SYQ_RS11775 or SYQ_RS11735) or (SYQ_RS11760 or SYQ_RS11740) or SYQ_RS05585 or (SYQ_RS11750 or SYQ_RS08015 or SYQ_RS11755) | -